Glyoxylate and dicarboxylate metabolism in Psychrobacter cryohalolentis
Subsystem of Psychrobacter_cryohalolentis_S28_bc23_testmultiplegenomes (TheMEMOLab/SalmonMicrobialGenomeAtlas_SMGA), a genome-scale metabolic model of Psychrobacter cryohalolentis. It holds 8 reactions and 11 genes.
The model file names no subsystems; reactions are grouped by the subsystem or pathway that their identifiers have in BiGG, VMH, KEGG or MetaCyc, so a group may be only a fragment of its pathway.

1. hydrogen peroxide hydrogen peroxide oxidoreductase (R_rxn00006), EC 1.11.1.21, 1.11.1.6
   2 H2O + O2 => 2 Hydrogen peroxide  (cytosol)
   Genes: Psychrobacter_cryohalolentis_S28_bc23__testmultiplegenomes.RAST.CDS.2165 or Psychrobacter_cryohalolentis_S28_bc23__testmultiplegenomes.RAST.CDS.624

2. isocitrate glyoxylate lyase succinate forming (R_rxn00336), EC 4.1.3.1
   Isocitrate => Succinate + Glyoxylate  (cytosol)
   Genes: Psychrobacter_cryohalolentis_S28_bc23__testmultiplegenomes.RAST.CDS.2011

3. glycolate NADP plus oxidoreductase (R_rxn00324), EC 1.1.1.26, 1.1.1.79
   H+ + NADPH + Glyoxylate => NADP+ + Glycolate  (cytosol)
   Genes: Psychrobacter_cryohalolentis_S28_bc23__testmultiplegenomes.RAST.CDS.2472

4. Glycolate oxygen 2 oxidoreductase (R_rxn00333), EC 1.1.3.15
   O2 + Glycolate => Hydrogen peroxide + Glyoxylate  (cytosol)
   Genes: Psychrobacter_cryohalolentis_S28_bc23__testmultiplegenomes.RAST.CDS.2042

5. 10 Formyltetrahydrofolate amidohydrolase (R_rxn00691), EC 3.5.1.10
   H2O + 10-Formyltetrahydrofolate => H+ + Formate + 5,6,7,8-Tetrahydrofolate  (cytosol)
   Genes: Psychrobacter_cryohalolentis_S28_bc23__testmultiplegenomes.RAST.CDS.2153

6. Formate NAD plus oxidoreductase (R_rxn00371), EC 1.17.1.9, 1.2.1.2
   NAD+ + Formate => CO2 + NADH  (cytosol)
   Genes: Psychrobacter_cryohalolentis_S28_bc23__testmultiplegenomes.RAST.CDS.1741

7. 2 Phosphoglycolate phosphohydrolase (R_rxn00980), EC 3.1.3.18
   H2O + 2-Phosphoglycolate => Phosphate + Glycolate  (cytosol)
   Genes: Psychrobacter_cryohalolentis_S28_bc23__testmultiplegenomes.RAST.CDS.2616 or Psychrobacter_cryohalolentis_S28_bc23__testmultiplegenomes.RAST.CDS.135 or Psychrobacter_cryohalolentis_S28_bc23__testmultiplegenomes.RAST.CDS.135 or Psychrobacter_cryohalolentis_S28_bc23__testmultiplegenomes.RAST.CDS.311

8. L glutamate ferredoxin oxidoreductase transaminating (R_rxn12822), EC 1.4.7.1
   2 H+ + 2-Oxoglutarate + L-Glutamine + 2 Reduced ferredoxin => 2 L-Glutamate + 2 Oxidized ferredoxin  (cytosol)
   Genes: Psychrobacter_cryohalolentis_S28_bc23__testmultiplegenomes.RAST.CDS.883